One subsystem of Path2Models BMID000000141569, a genome-scale metabolic model of Fervidobacterium pennivorans (strain DSM 9078 / Ven5): 7 reactions and 10 genes.
The model assigns no subsystems; reactions are grouped by the KEGG pathway of their KEGG reaction, so a group may be only a fragment of its pathway. Arrows are two-way because the pipeline did not curate directions.

reaction | equation | compartment | EC | gene rule | PMID
L-Glutamate:ammonia ligase (ADP-forming) | H(+) + L-glutamine zwitterion + ADP + phosphate <-> NH4(+) + ATP + L-glutamate | intracellular | 6.3.1.2 | Ferpe_0791 or Ferpe_1870 | -
L-Glutamate:NADP+ oxidoreductase (transaminating) | H(+) + 2-oxoglutarate + L-glutamine zwitterion + NADPH <-> NADP(+) + 2 L-glutamate | intracellular | 1.4.1.13 | Ferpe_0435 or Ferpe_0675 or Ferpe_0723 or Ferpe_2010 or Ferpe_1083 or Ferpe_1357 or Ferpe_1560 | -
L-glutamate:NAD+ oxidoreductase (transaminating) | H(+) + NADH(2-) + 2-oxoglutarate + L-glutamine zwitterion <-> NAD(+) + 2 L-glutamate | intracellular | 1.4.1.14 | Ferpe_0435 or Ferpe_0675 or Ferpe_0723 or Ferpe_2010 or Ferpe_1083 or Ferpe_1357 or Ferpe_1560 | -
L-glutamate:NAD+ oxidoreductase (deaminating) | H2O + NAD(+) + L-glutamate <-> H(+) + NADH(2-) + NH4(+) + 2-oxoglutarate | intracellular | 1.4.1.2, 1.4.1.3, 1.4.1.4 | Ferpe_1357 or Ferpe_0435 or Ferpe_0675 or Ferpe_0723 or Ferpe_1083 or Ferpe_1560 or Ferpe_2010 | -
L-Glutamate:NADP+ oxidoreductase (deaminating) | H2O + NADP(+) + L-glutamate <-> H(+) + NH4(+) + 2-oxoglutarate + NADPH | intracellular | 1.4.1.13, 1.4.1.2, 1.4.1.3, 1.4.1.4 | Ferpe_1357 or Ferpe_0435 or Ferpe_0675 or Ferpe_0723 or Ferpe_1083 or Ferpe_1560 or Ferpe_2010 | -
Carbon-dioxide:ammonia ligase (ADP-forming,carbamate-phosphorylating) | 3 H(+) + carbamoyl phosphate(2-) + 2 ADP + phosphate <-> CO(2) + NH4(+) + H2O + 2 ATP | intracellular | 6.3.4.16 | Ferpe_2062 | -
ATP:carbamate phosphotransferase | ATP + carbamate <-> carbamoyl phosphate(2-) + ADP | intracellular | 2.7.2.2, 6.3.4.16 | Ferpe_2062 | -

Subsystem: Nitrogen metabolism